# De Novo Triacylglycerol Biosynthesis TG(16:1(9Z)/22:4(7Z,10Z,13Z,16Z)/22:2(13Z,16Z)) (SMP0135442)

Organism: Mus musculus
Category: Metabolite Pathway / Metabolic

## Description
A triglyceride (TG, triacylglycerol, TAG, or triacylglyceride) is an ester derived from glycerol and three fatty acids. Triglycerides are the main constituents of body fat in humans and other animals, as well as vegetable fat. They are also present in the blood to enable the bidirectional transference of adipose fat and blood glucose from the liver, and are a major component of human skin oils. (Wikipedia) De novo biosynthesis of triglycerides is also known as the phosphatidic acid pathway, and it is mainly associated with the liver and adipose tissue. All membrane-localized enzymes are coloured dark green in the image. First, dihydroxyacetone phosphate (or glycerone phosphate) from glycolysis is used by the cytosolic enzyme glycerol-3-phosphate dehydrogenase [NAD(+)] to synthesize sn-glycerol 3-phosphate. Second, the mitochondrial outer membrane enzyme glycerol-3-phosphate acyltransferase esterifies an acyl-group to the sn-1 position of sn-glycerol 3-phosphate to form 1-acyl-sn-glycerol 3-phosphate (lysophosphatidic acid or LPA). The next three steps are localized to the endoplasmic reticulum membrane. The enzyme 1-acyl-sn-glycerol-3-phosphate acyltransferase converts LPA into phosphatidic acid (1,2-diacyl-sn-glycerol 3-phosphate) by esterifying an acyl-group to the sn-2 position of the glycerol backbone. Next, magnesium-dependent phosphatidate phosphatase catalyzes the conversion of phosphatidic acid into diacylglycerol. Last, the enzyme diacylglycerol O-acyltransferase synthesizes triacylglycerol from diacylglycerol and a fatty acyl-CoA.

## Reactions among these elements
1. Dihydroxyacetone phosphate + NADH => Glycerol 3-phosphate + NAD; catalysed by Glycerol-3-phosphate dehydrogenase [NAD(+)], cytoplasmic (Gpd1)
2. Palmitoleyl-CoA + Glycerol 3-phosphate => Coenzyme A + LysoPA(16:1(9Z)/0:0); catalysed by Glycerol-3-phosphate acyltransferase (Gpam), glycerol-3-phosphate acyltransferase
3. LysoPA(16:1(9Z)/0:0) + Adrenoyl-CoA => Coenzyme A + PA(16:1(9Z)/22:4(7Z,10Z,13Z,16Z)); catalysed by 1-Acyl-sn-glycerol-3-phosphate acyltransferase (Agpat2)
4. PA(16:1(9Z)/22:4(7Z,10Z,13Z,16Z)) + Water => DG(16:1(9Z)/22:4(7Z,10Z,13Z,16Z)/0:0) + Phosphate; catalysed by Phosphatidate phosphatase (Lpin1)
5. DG(16:1(9Z)/22:4(7Z,10Z,13Z,16Z)/0:0) + Docosadienoyl-CoA => TG(16:1(9Z)/22:4(7Z,10Z,13Z,16Z)/22:2(13Z,16Z)) + Coenzyme A; catalysed by Diacylglycerol O-acyltransferase

## Proteins
Glycerol-3-phosphate dehydrogenase [NAD(+)], cytoplasmic (Gpd1, P13707); Glycerol-3-phosphate dehydrogenase [NAD(+)], cytoplasmic (Gpd1, Q5DTS5); Glycerol-3-phosphate acyltransferase; 1-acyl-sn-glycerol-3-phosphate acyltransferase

## Genes in the diagram
Gpam, Agpat1, Lpin1, Dgat1

## Metabolites
Adrenoyl-CoA; Coenzyme A; DG(16:1(9Z)/22:4(7Z,10Z,13Z,16Z)/0:0); Dihydroxyacetone phosphate; Docosadienoyl-CoA; Glycerol 3-phosphate; Hydrogen Ion; LysoPA(16:1(9Z)/0:0); NAD; NADH; PA(16:1(9Z)/22:4(7Z,10Z,13Z,16Z)); Palmitoleyl-CoA; Phosphate; TG(16:1(9Z)/22:4(7Z,10Z,13Z,16Z)/22:2(13Z,16Z)); Water

## References
PMID 3027100, PMID 3755721, PMID 3015943, PMID 1721057, PMID 16682971, PMID 16141072, PMID 9299423, PMID 14656967, PMID 15367102, PMID 11792863, PMID 11138012, PMID 9789033